Valine, leucine and isoleucine degradation in an organism or community that the file does not name
Subsystem of PnecC-FNE-F8_SEED_model (celawson87/reverseEcology), a genome-scale metabolic model of an organism or community that the file does not name. It holds 15 reactions and 17 genes.
The model file names no subsystems; reactions are grouped by the subsystem or pathway that their identifiers have in BiGG, VMH, KEGG or MetaCyc, so a group may be only a fragment of its pathway.

reaction | equation | compartment | EC | gene rule | PMID
rxn02949_c0: (S)-3-Hydroxyisobutyryl-CoA hydro-lyase | Methacrylyl-CoA + H2O <=> (S)-3-Hydroxyisobutyryl-CoA | cytosol_0 | 4.2.1.17 | PnecC-FNE-F8_CDS_2732 or PnecC-FNE-F8_CDS_2624 or PnecC-FNE-F8_CDS_2729 | -
rxn03433_c0: (S)-3-Hydroxyisobutyryl-CoA hydrolase | H2O + (S)-3-Hydroxyisobutyryl-CoA => H+ + 3-Hydroxyisobutyrate + CoA | cytosol_0 | 3.1.2.4 | PnecC-FNE-F8_CDS_2779 | -
rxn02933_c0: (2S,3S)-3-hydroxy-2-methylbutanoyl-CoA:NAD+ oxidoreductase | 2-methyl-3-hydroxy-butyryl-CoA + NAD <=> H+ + 2-Methylacetoacetyl-CoA + NADH | cytosol_0 | 1.1.1.35 | unknown gene and PnecC-FNE-F8_CDS_2732 | -
rxn00676_c0: Propanoyl-CoA:acetyl-CoA C-acyltransferase | Propionyl-CoA + Acetyl-CoA <=> 2-Methylacetoacetyl-CoA + CoA | cytosol_0 | 2.3.1.16 | PnecC-FNE-F8_CDS_2782 or PnecC-FNE-F8_CDS_2982 or PnecC-FNE-F8_CDS_2731 | -
rxn00806_c0: L-Leucine:2-oxoglutarate aminotransferase | 2-Oxoglutarate + L-Leucine <=> 4MOP + L-Glutamate | cytosol_0 | 2.6.1.6 | PnecC-FNE-F8_CDS_4022 | -
rxn01575_c0: L-Isoleucine:2-oxoglutarate aminotransferase | 2-Oxoglutarate + L-Isoleucine <=> 3MOP + L-Glutamate | cytosol_0 | 2.6.1.42 | PnecC-FNE-F8_CDS_4022 | -
rxn00903_c0: L-Valine:2-oxoglutarate aminotransferase | 2-Oxoglutarate + L-Valine <=> 3-Methyl-2-oxobutanoate + L-Glutamate | cytosol_0 | 2.6.1.6 | PnecC-FNE-F8_CDS_4022 | -
rxn02866_c0: 3-Methylbutanoyl-CoA:(acceptor) 2,3-oxidoreductase | Dimethylacryloyl-CoA + FADH2 => Isovaleryl-CoA + FAD | cytosol_0 | 1.3.99.3 | PnecC-FNE-F8_CDS_2761 | -
rxn01355_c0: Propanoyl-CoA:carbon-dioxide ligase (ADP-forming) | Propionyl-CoA + ATP + H2CO3 => H+ + Phosphate + D-methylmalonyl-CoA + ADP | cytosol_0 | 6.4.1.3 | PnecC-FNE-F8_CDS_2967 or PnecC-FNE-F8_CDS_2968 | -
rxn01996_c0: 2 Methyl 3 oxopropanoyl CoA 2 epimerase | L-methylmalonyl-CoA <=> D-methylmalonyl-CoA | cytosol_0 | 5.1.99.1 | PnecC-FNE-F8_CDS_2969 | -
rxn01504_c0: (S)-3-Hydroxy-3-methylglutaryl-CoA hydro-lyase | HMG-CoA <=> 3-Methylglutaconyl-CoA + H2O | cytosol_0 | 4.2.1.18 | PnecC-FNE-F8_CDS_2763 | -
rxn02889_c0: 3-Methylcrotonoyl-CoA:carbon-dioxide ligase (ADP-forming) | ATP + Dimethylacryloyl-CoA + H2CO3 <=> H+ + 3-Methylglutaconyl-CoA + Phosphate + ADP | cytosol_0 | 6.4.1.4 | PnecC-FNE-F8_CDS_2764 or (PnecC-FNE-F8_CDS_2762 and unknown gene) | -
rxn00602_c0: 2 Methyl 3 oxopropanoyl CoA CoA carbonylmutase | L-methylmalonyl-CoA <=> Succinyl-CoA | cytosol_0 | 5.4.99.2 | PnecC-FNE-F8_CDS_2965 | -
rxn02925_c0: L-Alanine:3-oxopropanoate aminotransferase | 3-Oxo-2-methylpropanoate + L-Alanine <=> L-3-Amino-isobutyrate + Pyruvate | cytosol_0 | 2.6.1.18 | PnecC-FNE-F8_CDS_3803 | -
rxn02934_c0: (2S,3S)-3-Hydroxy-2-methylbutanoyl-CoA hydro-liase | 2-methyl-3-hydroxy-butyryl-CoA <=> H2O + Tiglyl-CoA | cytosol_0 | 4.2.1.17 | PnecC-FNE-F8_CDS_2732 or PnecC-FNE-F8_CDS_2624 or PnecC-FNE-F8_CDS_2729 | -